# Biosynthesis of secondary metabolites - Rhodococcus sp. JS3073 (part 1 of 3)
KEGG pathway rhjs01110
Organism: Rhodococcus sp. JS3073 (Prokaryotes > Bacteria > Actinomycetota > Rhodococcus)
Genes are placed on KEGG's reference pathway by orthology. The organism may not use every step.
Only part of this genome's gene assignments is listed here.
Class: Pathway map

Valine/isoleucine biosynthesis, pyruvate => valine / 2-oxobutanoate => isoleucine (module M00019, complete in this genome):
(1) Pyruvate <=> (S)-2-Acetolactate. (S)-2-Acetolactate + CO2 <=> 2 Pyruvate (R00226, EC 2.2.1.6). Catalysed by acetolactate synthase I/II/III large subunit: OYT95_04060, OYT95_07995, OYT95_14120, OYT95_14160, OYT95_17220, OYT95_32505, OYT95_38420; acetolactate synthase I/III small subunit: ilvN (OYT95_04055).
(2) (S)-2-Acetolactate <=> 3-Hydroxy-3-methyl-2-oxobutanoic acid (R05071, EC 1.1.1.86). Catalysed by ketol-acid reductoisomerase: ilvC (OYT95_04050).
(3) 3-Hydroxy-3-methyl-2-oxobutanoic acid <=> (R)-2,3-Dihydroxy-3-methylbutanoate. (R)-2,3-Dihydroxy-3-methylbutanoate + NADP+ <=> 3-Hydroxy-3-methyl-2-oxobutanoic acid + NADPH + H+ (R04440, EC 1.1.1.86). Catalysed by ketol-acid reductoisomerase: ilvC.
Alternative to steps 2-3: (S)-2-Acetolactate => (R)-2,3-Dihydroxy-3-methylbutanoate. (R)-2,3-Dihydroxy-3-methylbutanoate + NADP+ <=> (S)-2-Acetolactate + NADPH + H+ (R04439, EC 1.1.1.86). Catalysed by ketol-acid reductoisomerase: ilvC.
(4) (R)-2,3-Dihydroxy-3-methylbutanoate <=> 3-Methyl-2-oxobutanoic acid. (R)-2,3-Dihydroxy-3-methylbutanoate <=> 3-Methyl-2-oxobutanoic acid + H2O (R04441, EC 4.2.1.9). Catalysed by dihydroxy-acid dehydratase: ilvD (OYT95_04070), ilvD (OYT95_11195), OYT95_42395.
(5) 3-Methyl-2-oxobutanoic acid <=> L-Valine. L-Valine + 2-Oxoglutarate <=> 3-Methyl-2-oxobutanoic acid + L-Glutamate (R01214, EC 2.6.1.42). Catalysed by branched-chain amino acid aminotransferase: OYT95_23270, OYT95_33100.
(6) New starting compound: 2-Oxobutanoate <=> (S)-2-Aceto-2-hydroxybutanoate. Pyruvate + 2-Oxobutanoate <=> (S)-2-Aceto-2-hydroxybutanoate + CO2 (R08648, EC 2.2.1.6). Catalysed by acetolactate synthase I/II/III large subunit: OYT95_04060, OYT95_07995, OYT95_14120, OYT95_14160, OYT95_17220, OYT95_32505, OYT95_38420; acetolactate synthase I/III small subunit: ilvN.
(7) (S)-2-Aceto-2-hydroxybutanoate <=> (R)-3-Hydroxy-3-methyl-2-oxopentanoate (R05069, EC 1.1.1.86). Catalysed by ketol-acid reductoisomerase: ilvC.
(8) (R)-3-Hydroxy-3-methyl-2-oxopentanoate <=> (R)-2,3-Dihydroxy-3-methylpentanoate. (R)-2,3-Dihydroxy-3-methylpentanoate + NADP+ <=> (R)-3-Hydroxy-3-methyl-2-oxopentanoate + NADPH + H+ (R05068, EC 1.1.1.86). Catalysed by ketol-acid reductoisomerase: ilvC.
(9) (R)-2,3-Dihydroxy-3-methylpentanoate <=> (S)-3-Methyl-2-oxopentanoic acid. (R)-2,3-Dihydroxy-3-methylpentanoate <=> (S)-3-Methyl-2-oxopentanoic acid + H2O (R05070, EC 4.2.1.9). Catalysed by dihydroxy-acid dehydratase: ilvD, OYT95_42395.
(10) (S)-3-Methyl-2-oxopentanoic acid <=> L-Isoleucine. L-Isoleucine + 2-Oxoglutarate <=> (S)-3-Methyl-2-oxopentanoic acid + L-Glutamate (R02199, EC 2.6.1.42). Catalysed by branched-chain amino acid aminotransferase: OYT95_23270, OYT95_33100.

Histidine biosynthesis, PRPP => histidine (module M00026, complete in this genome):
(1) 5-Phospho-alpha-D-ribose 1-diphosphate <=> 1-(5-Phospho-D-ribosyl)-ATP. 1-(5-Phospho-D-ribosyl)-ATP + Diphosphate <=> ATP + 5-Phospho-alpha-D-ribose 1-diphosphate (R01071, EC 2.4.2.17). Catalysed by ATP phosphoribosyltransferase: hisG (OYT95_34580).
(2) 1-(5-Phospho-D-ribosyl)-ATP <=> Phosphoribosyl-AMP. 1-(5-Phospho-D-ribosyl)-ATP + H2O <=> Phosphoribosyl-AMP + Diphosphate (R04035, EC 3.6.1.31). Catalysed by phosphoribosyl-ATP pyrophosphohydrolase: OYT95_34575.
(3) Phosphoribosyl-AMP <=> 5-(5-Phospho-D-ribosylaminoformimino)-1-(5-phosphoribosyl)-imidazole-4-carboxamide. Phosphoribosyl-AMP + H2O <=> 5-(5-Phospho-D-ribosylaminoformimino)-1-(5-phosphoribosyl)-imidazole-4-carboxamide (R04037, EC 3.5.4.19). Catalysed by phosphoribosyl-AMP cyclohydrolase: hisI (OYT95_33750).
(4) 5-(5-Phospho-D-ribosylaminoformimino)-1-(5-phosphoribosyl)-imidazole-4-carboxamide <=> N-(5'-Phospho-D-1'-ribulosylformimino)-5-amino-1-(5''-phospho-D-ribosyl)-4-imidazolecarboxamide (R04640, EC 5.3.1.16). Catalysed by phosphoribosyl isomerase A: priA (OYT95_33735).
(5) N-(5'-Phospho-D-1'-ribulosylformimino)-5-amino-1-(5''-phospho-D-ribosyl)-4-imidazolecarboxamide <=> D-erythro-1-(Imidazol-4-yl)glycerol 3-phosphate. N-(5'-Phospho-D-1'-ribulosylformimino)-5-amino-1-(5''-phospho-D-ribosyl)-4-imidazolecarboxamide + L-Glutamine <=> D-erythro-1-(Imidazol-4-yl)glycerol 3-phosphate + 1-(5'-Phosphoribosyl)-5-amino-4-imidazolecarboxamide + L-Glutamate (R04558, EC 4.3.2.10). Catalysed by imidazole glycerol-phosphate synthase subunit HisF: hisF (OYT95_33745); imidazole glycerol-phosphate synthase subunit HisH: hisH (OYT95_33725).
(6) D-erythro-1-(Imidazol-4-yl)glycerol 3-phosphate <=> 3-(Imidazol-4-yl)-2-oxopropyl phosphate. D-erythro-1-(Imidazol-4-yl)glycerol 3-phosphate <=> 3-(Imidazol-4-yl)-2-oxopropyl phosphate + H2O (R03457, EC 4.2.1.19). Catalysed by imidazoleglycerol-phosphate dehydratase: hisB (OYT95_33710).
(7) 3-(Imidazol-4-yl)-2-oxopropyl phosphate <=> L-Histidinol phosphate. L-Histidinol phosphate + 2-Oxoglutarate <=> 3-(Imidazol-4-yl)-2-oxopropyl phosphate + L-Glutamate (R03243, EC 2.6.1.9). Catalysed by histidinol-phosphate aminotransferase: hisC (OYT95_16475), OYT95_32520, cobC (OYT95_32915), OYT95_33705.
(8) L-Histidinol phosphate <=> L-Histidinol. L-Histidinol phosphate + H2O <=> L-Histidinol + Orthophosphate (R03013, EC 3.1.3.15). Catalysed by histidinol-phosphatase: hisN (OYT95_04485).
(9) L-Histidinol <=> L-Histidinal. L-Histidinol + NAD+ <=> L-Histidinal + NADH + H+ (R03012, EC 1.1.1.23). Catalysed by histidinol dehydrogenase: hisD (OYT95_33700).
(10) L-Histidinal <=> L-Histidine. L-Histidinal + H2O + NAD+ <=> L-Histidine + NADH + H+ (R01163, EC 1.1.1.23). Catalysed by histidinol dehydrogenase: hisD.

Glyoxylate cycle (module M00012, complete in this genome):
(1) Acetyl-CoA + Oxaloacetate <=> Citrate. Citrate + CoA <=> Acetyl-CoA + H2O + Oxaloacetate (R00351, EC 2.3.3.5). Catalysed by 2-methylcitrate synthase: OYT95_30585.
(2) Citrate <=> cis-Aconitate. Citrate <=> cis-Aconitate + H2O (R01325, EC 4.2.1.3). Catalysed by aconitate hydratase A / 2-methylisocitrate dehydratase: acnA (OYT95_00155).
(3) cis-Aconitate <=> Isocitrate. Isocitrate <=> cis-Aconitate + H2O (R01900, EC 4.2.1.3). Catalysed by aconitate hydratase A / 2-methylisocitrate dehydratase: acnA.
(4) Isocitrate <=> Glyoxylate. Isocitrate <=> Succinate + Glyoxylate (R00479, EC 4.1.3.1). Catalysed by isocitrate/methylisocitrate lyase: aceA (OYT95_28065).
(5) Acetyl-CoA + Glyoxylate <=> (S)-Malate. (S)-Malate + CoA <=> Acetyl-CoA + H2O + Glyoxylate (R00472, EC 2.3.3.9). Catalysed by malate synthase: OYT95_25685.
(6) (S)-Malate <=> Oxaloacetate. (S)-Malate + NAD+ <=> Oxaloacetate + NADH + H+ (R00342, EC 1.1.1.37). Catalysed by malate dehydrogenase: OYT95_05295.

Threonine biosynthesis, aspartate => homoserine => threonine (module M00018, complete in this genome):
(1) L-Aspartate <=> 4-Phospho-L-aspartate. ATP + L-Aspartate <=> ADP + 4-Phospho-L-aspartate (R00480, EC 2.7.2.4). Catalysed by aspartate kinase: OYT95_15420.
(2) 4-Phospho-L-aspartate <=> L-Aspartate 4-semialdehyde. L-Aspartate 4-semialdehyde + Orthophosphate + NADP+ <=> 4-Phospho-L-aspartate + NADPH + H+ (R02291, EC 1.2.1.11). Catalysed by aspartate-semialdehyde dehydrogenase: OYT95_15415.
(3) L-Aspartate 4-semialdehyde <=> L-Homoserine. L-Homoserine + NAD+ <=> L-Aspartate 4-semialdehyde + NADH + H+ (R01773, EC 1.1.1.3). Catalysed by homoserine dehydrogenase: OYT95_31205. Alternatively: L-Homoserine + NADP+ <=> L-Aspartate 4-semialdehyde + NADPH + H+ (R01775, EC 1.1.1.3). Catalysed by homoserine dehydrogenase: OYT95_31205.
(4) L-Homoserine <=> O-Phospho-L-homoserine. ATP + L-Homoserine <=> ADP + O-Phospho-L-homoserine (R01771, EC 2.7.1.39). Catalysed by homoserine kinase: thrB (OYT95_31215).
(5) O-Phospho-L-homoserine <=> L-Threonine. O-Phospho-L-homoserine + H2O <=> L-Threonine + Orthophosphate (R01466, EC 4.2.3.1). Catalysed by threonine synthase: thrC (OYT95_31210), OYT95_38380, OYT95_38440.

Shikimate pathway, phosphoenolpyruvate + erythrose-4P => chorismate (module M00022, complete in this genome):
(1) Phosphoenolpyruvate + D-Erythrose 4-phosphate <=> 2-Dehydro-3-deoxy-D-arabino-heptonate 7-phosphate. Reaction R01826.
(2) 2-Dehydro-3-deoxy-D-arabino-heptonate 7-phosphate <=> 3-Dehydroquinate. 2-Dehydro-3-deoxy-D-arabino-heptonate 7-phosphate <=> 3-Dehydroquinate + Orthophosphate (R03083, EC 4.2.3.4). Catalysed by 3-dehydroquinate synthase: aroB (OYT95_00485).
(3) 3-Dehydroquinate <=> 3-Dehydroshikimate. 3-Dehydroquinate <=> 3-Dehydroshikimate + H2O (R03084, EC 4.2.1.10). Catalysed by 3-dehydroquinate dehydratase II: aroQ (OYT95_31925).
(4) 3-Dehydroshikimate <=> Shikimate. Reaction R02413.
(5) Shikimate <=> Shikimate 3-phosphate. Reaction R02412.
(6) Shikimate 3-phosphate <=> 5-O-(1-Carboxyvinyl)-3-phosphoshikimate. Phosphoenolpyruvate + Shikimate 3-phosphate <=> Orthophosphate + 5-O-(1-Carboxyvinyl)-3-phosphoshikimate (R03460, EC 2.5.1.19). Catalysed by 3-phosphoshikimate 1-carboxyvinyltransferase: aroA (OYT95_04815).
(7) 5-O-(1-Carboxyvinyl)-3-phosphoshikimate <=> Chorismate. 5-O-(1-Carboxyvinyl)-3-phosphoshikimate <=> Chorismate + Orthophosphate (R01714, EC 4.2.3.5). Catalysed by chorismate synthase: aroC (OYT95_00495).

Pantothenate biosynthesis, valine/L-aspartate => pantothenate (module M00119, complete in this genome):
(1) L-Valine <=> 3-Methyl-2-oxobutanoic acid. Reaction R01214 (OYT95_23270, OYT95_33100), as in step 5 of module M00019.
(2) 3-Methyl-2-oxobutanoic acid <=> 2-Dehydropantoate. 5,10-Methylenetetrahydrofolate + 3-Methyl-2-oxobutanoic acid + H2O <=> Tetrahydrofolate + 2-Dehydropantoate (R01226, EC 2.1.2.11). Catalysed by 3-methyl-2-oxobutanoate hydroxymethyltransferase: panB (OYT95_32990).
(3) 2-Dehydropantoate <=> (R)-Pantoate. Reaction R02472.
(4) New starting compound: L-Aspartate <=> beta-Alanine. L-Aspartate <=> beta-Alanine + CO2 (R00489, EC 4.1.1.15). Catalysed by glutamate decarboxylase: OYT95_06485.
(5) (R)-Pantoate + beta-Alanine <=> Pantothenate. ATP + (R)-Pantoate + beta-Alanine <=> AMP + Diphosphate + Pantothenate (R02473, EC 6.3.2.1). Catalysed by pantoate--beta-alanine ligase: panC (OYT95_14815).

Leucine biosynthesis, 2-oxoisovalerate => 2-oxoisocaproate (module M00432, complete in this genome):
(1) 3-Methyl-2-oxobutanoic acid + Acetyl-CoA <=> alpha-Isopropylmalate. alpha-Isopropylmalate + CoA <=> Acetyl-CoA + 3-Methyl-2-oxobutanoic acid + H2O (R01213, EC 2.3.3.13). Catalysed by 2-isopropylmalate synthase: OYT95_08865, OYT95_10795, leuA (OYT95_15950).
(2) alpha-Isopropylmalate <=> (2R,3S)-3-Isopropylmalate. alpha-Isopropylmalate <=> 2-Isopropylmaleate + H2O (R03968, EC 4.2.1.33). Catalysed by 3-isopropylmalate/(R)-2-methylmalate dehydratase large subunit: leuC (OYT95_03995), leuC (OYT95_18160); 3-isopropylmalate/(R)-2-methylmalate dehydratase small subunit: leuD (OYT95_03990), leuD (OYT95_18165). Then: (2R,3S)-3-Isopropylmalate <=> 2-Isopropylmaleate + H2O (R04001, EC 4.2.1.33). Catalysed by 3-isopropylmalate/(R)-2-methylmalate dehydratase large subunit: leuC; 3-isopropylmalate/(R)-2-methylmalate dehydratase small subunit: leuD.
(3) (2R,3S)-3-Isopropylmalate => 4-Methyl-2-oxopentanoate. (2R,3S)-3-Isopropylmalate + NAD+ <=> (2S)-2-Isopropyl-3-oxosuccinate + NADH + H+ (R04426, EC 1.1.1.85). Catalysed by 3-isopropylmalate dehydrogenase: OYT95_04040, OYT95_33930, OYT95_37390. Then: 4-Methyl-2-oxopentanoate + CO2 <=> (2S)-2-Isopropyl-3-oxosuccinate (R01652). Non-enzymatic.

Ornithine-ammonia cycle (module M00978, complete in this genome):
(1) Ammonia <=> L-Glutamine. ATP + L-Glutamate + Ammonia <=> ADP + Orthophosphate + L-Glutamine (R00253, EC 6.3.1.2). Catalysed by glutamine synthetase: OYT95_30140, glnA (OYT95_33050).
(2) L-Glutamine <=> Carbamoyl phosphate. 2 ATP + L-Glutamine + HCO3- + H2O <=> 2 ADP + Orthophosphate + L-Glutamate + Carbamoyl phosphate (R00575, EC 6.3.5.5). Catalysed by carbamoyl-phosphate synthase large subunit: carB (OYT95_00435); carbamoyl-phosphate synthase small subunit: carA (OYT95_00440).
(3) Carbamoyl phosphate <=> L-Citrulline. Carbamoyl phosphate + L-Ornithine <=> Orthophosphate + L-Citrulline (R01398, EC 2.1.3.3). Catalysed by ornithine carbamoyltransferase: argF (OYT95_34090).
(4) L-Citrulline <=> N-(L-Arginino)succinate. Reaction R01954.
(5) N-(L-Arginino)succinate <=> L-Arginine. N-(L-Arginino)succinate <=> Fumarate + L-Arginine (R01086, EC 4.3.2.1). Catalysed by argininosuccinate lyase: argH (OYT95_34105).
(6) L-Arginine <=> CO2 + Ammonia. Reaction R13308.

dTDP-L-Rha biosynthesis, Glc-1P => dTDP-L-Rha (module M00793, complete in this genome):
(1) D-Glucose 1-phosphate <=> dTDP-glucose. dTTP + D-Glucose 1-phosphate <=> Diphosphate + dTDP-glucose (R02328, EC 2.7.7.24). Catalysed by glucose-1-phosphate thymidylyltransferase: rfbA (OYT95_16630).
(2) dTDP-glucose <=> dTDP-4-oxo-6-deoxy-D-glucose. dTDP-glucose <=> dTDP-4-oxo-6-deoxy-D-glucose + H2O (R06513, EC 4.2.1.46). Catalysed by dTDP-glucose 4,6-dehydratase: rfbB (OYT95_16625).
(3) dTDP-4-oxo-6-deoxy-D-glucose <=> dTDP-4-dehydro-beta-L-rhamnose. Reaction R06514.
(4) dTDP-4-dehydro-beta-L-rhamnose <=> dTDP-L-rhamnose. dTDP-L-rhamnose + NADP+ <=> dTDP-4-dehydro-beta-L-rhamnose + NADPH + H+ (R02777, EC 1.1.1.133). Catalysed by dTDP-4-dehydrorhamnose reductase: rfbD (OYT95_04970).

Lysine biosynthesis, DAP aminotransferase pathway, aspartate => lysine (module M00527, partly present):
(1) L-Aspartate <=> 4-Phospho-L-aspartate. Reaction R00480 (OYT95_15420), as in step 1 of module M00018.
(2) 4-Phospho-L-aspartate <=> L-Aspartate 4-semialdehyde. Reaction R02291 (OYT95_15415), as in step 2 of module M00018.
(3) L-Aspartate 4-semialdehyde <=> (2S,4S)-4-Hydroxy-2,3,4,5-tetrahydrodipicolinate. L-Aspartate 4-semialdehyde + Pyruvate <=> (2S,4S)-4-Hydroxy-2,3,4,5-tetrahydrodipicolinate + H2O (R10147, EC 4.3.3.7). Catalysed by 4-hydroxy-tetrahydrodipicolinate synthase: dapA (OYT95_03095), OYT95_09885, OYT95_10075, OYT95_14095, OYT95_18380, OYT95_21920, dapA (OYT95_35990), OYT95_41855, dapA (OYT95_43560).
(4) (2S,4S)-4-Hydroxy-2,3,4,5-tetrahydrodipicolinate <=> 2,3,4,5-Tetrahydrodipicolinate. 2,3,4,5-Tetrahydrodipicolinate + NAD+ + H2O <=> (2S,4S)-4-Hydroxy-2,3,4,5-tetrahydrodipicolinate + NADH + H+ (R04198, EC 1.17.1.8). Catalysed by 4-hydroxy-tetrahydrodipicolinate reductase: dapB (OYT95_03135). Alternatively: 2,3,4,5-Tetrahydrodipicolinate + NADP+ + H2O <=> (2S,4S)-4-Hydroxy-2,3,4,5-tetrahydrodipicolinate + NADPH + H+ (R04199, EC 1.17.1.8). Catalysed by 4-hydroxy-tetrahydrodipicolinate reductase: dapB.
(5) 2,3,4,5-Tetrahydrodipicolinate <=> LL-2,6-Diaminoheptanedioate. Reaction R07613.
(6) LL-2,6-Diaminoheptanedioate <=> meso-2,6-Diaminoheptanedioate (R02735, EC 5.1.1.7). Catalysed by diaminopimelate epimerase: dapF (OYT95_02945).
(7) meso-2,6-Diaminoheptanedioate <=> L-Lysine. meso-2,6-Diaminoheptanedioate <=> L-Lysine + CO2 (R00451, EC 4.1.1.20). Catalysed by diaminopimelate decarboxylase: lysA (OYT95_31200).

C5 isoprenoid biosynthesis, non-mevalonate pathway (module M00096, partly present):
(1) D-Glyceraldehyde 3-phosphate + Pyruvate <=> 1-Deoxy-D-xylulose 5-phosphate. Pyruvate + D-Glyceraldehyde 3-phosphate <=> 1-Deoxy-D-xylulose 5-phosphate + CO2 (R05636, EC 2.2.1.7). Catalysed by 1-deoxy-D-xylulose-5-phosphate synthase: dxs (OYT95_02595).
(2) 1-Deoxy-D-xylulose 5-phosphate <=> 2-C-Methyl-D-erythritol 4-phosphate. 2-C-Methyl-D-erythritol 4-phosphate + NADP+ <=> 1-Deoxy-D-xylulose 5-phosphate + NADPH + H+ (R05688, EC 1.1.1.267). Catalysed by 1-deoxy-D-xylulose-5-phosphate reductoisomerase: dxr (OYT95_03635).
(3) 2-C-Methyl-D-erythritol 4-phosphate <=> 4-(Cytidine 5'-diphospho)-2-C-methyl-D-erythritol. 2-C-Methyl-D-erythritol 4-phosphate + CTP <=> 4-(Cytidine 5'-diphospho)-2-C-methyl-D-erythritol + Diphosphate (R05633, EC 2.7.7.60). Catalysed by 2-C-methyl-D-erythritol 4-phosphate cytidylyltransferase: ispD (OYT95_14640).
(4) 4-(Cytidine 5'-diphospho)-2-C-methyl-D-erythritol <=> 2-Phospho-4-(cytidine 5'-diphospho)-2-C-methyl-D-erythritol. 4-(Cytidine 5'-diphospho)-2-C-methyl-D-erythritol + ATP <=> 2-Phospho-4-(cytidine 5'-diphospho)-2-C-methyl-D-erythritol + ADP (R05634, EC 2.7.1.148). Catalysed by 4-diphosphocytidyl-2-C-methyl-D-erythritol kinase: OYT95_08190.
(5) 2-Phospho-4-(cytidine 5'-diphospho)-2-C-methyl-D-erythritol <=> 2-C-Methyl-D-erythritol 2,4-cyclodiphosphate. 2-Phospho-4-(cytidine 5'-diphospho)-2-C-methyl-D-erythritol <=> 2-C-Methyl-D-erythritol 2,4-cyclodiphosphate + CMP (R05637, EC 4.6.1.12). Catalysed by 2-C-methyl-D-erythritol 2,4-cyclodiphosphate synthase: ispF (OYT95_14635).
(6) 2-C-Methyl-D-erythritol 2,4-cyclodiphosphate <=> 1-Hydroxy-2-methyl-2-butenyl 4-diphosphate. 2-C-Methyl-D-erythritol 2,4-cyclodiphosphate + 2 Reduced ferredoxin <=> 1-Hydroxy-2-methyl-2-butenyl 4-diphosphate + H2O + 2 Oxidized ferredoxin (R08689, EC 1.17.7.1). Catalysed by (E)-4-hydroxy-3-methylbut-2-enyl-diphosphate synthase: ispG (OYT95_03625). Alternatively: 1-Hydroxy-2-methyl-2-butenyl 4-diphosphate + H2O + Oxidized flavodoxin <=> 2-C-Methyl-D-erythritol 2,4-cyclodiphosphate + Reduced flavodoxin (R10859, EC 1.17.7.3). Catalysed by (E)-4-hydroxy-3-methylbut-2-enyl-diphosphate synthase: ispG.
(7) 1-Hydroxy-2-methyl-2-butenyl 4-diphosphate <=> Isopentenyl diphosphate. Reaction R05884.
(8) Isopentenyl diphosphate <=> Dimethylallyl diphosphate. Reaction R01123.

Siroheme biosynthesis, glutamyl-tRNA => siroheme (module M00846, partly present):
(1) L-Glutamyl-tRNA(Glu) <=> (S)-4-Amino-5-oxopentanoate. Reaction R04109.
(2) (S)-4-Amino-5-oxopentanoate <=> 5-Aminolevulinate. 5-Aminolevulinate <=> (S)-4-Amino-5-oxopentanoate (R02272, EC 5.4.3.8). Catalysed by glutamate-1-semialdehyde 2,1-aminomutase: hemL (OYT95_28505).
(3) 5-Aminolevulinate <=> Porphobilinogen. 2 5-Aminolevulinate <=> Porphobilinogen + 2 H2O (R00036, EC 4.2.1.24). Catalysed by porphobilinogen synthase: hemB (OYT95_28440).
(4) Porphobilinogen <=> Hydroxymethylbilane. 4 Porphobilinogen + H2O <=> Hydroxymethylbilane + 4 Ammonia (R00084, EC 2.5.1.61). Catalysed by hydroxymethylbilane synthase: hemC (OYT95_28430).
(5) Hydroxymethylbilane <=> Uroporphyrinogen III. Hydroxymethylbilane <=> Uroporphyrinogen III + H2O (R03165, EC 4.2.1.75). Catalysed by uroporphyrinogen III methyltransferase / synthase: OYT95_28435.
(6) Uroporphyrinogen III <=> Precorrin 2. 2 S-Adenosyl-L-methionine + Uroporphyrinogen III <=> 2 S-Adenosyl-L-homocysteine + Precorrin 2 (R03194, EC 2.1.1.107). Catalysed by uroporphyrin-III C-methyltransferase / precorrin-2 dehydrogenase / sirohydrochlorin ferrochelatase: cobA (OYT95_03470); uroporphyrinogen III methyltransferase / synthase: OYT95_28435.
(7) Precorrin 2 <=> Sirohydrochlorin. Precorrin 2 + NAD+ <=> Sirohydrochlorin + NADH + H+ (R03947, EC 1.3.1.76). Catalysed by uroporphyrin-III C-methyltransferase / precorrin-2 dehydrogenase / sirohydrochlorin ferrochelatase: cobA.
(8) Sirohydrochlorin <=> Siroheme. Siroheme + 2 H+ <=> Fe2+ + Sirohydrochlorin (R02864, EC 4.99.1.4). Catalysed by uroporphyrin-III C-methyltransferase / precorrin-2 dehydrogenase / sirohydrochlorin ferrochelatase: cobA.

Heme biosynthesis, plants and bacteria, glutamate => heme (module M00121, partly present):
(1) L-Glutamate <=> L-Glutamyl-tRNA(Glu). tRNA(Glu) + L-Glutamate + ATP <=> L-Glutamyl-tRNA(Glu) + Diphosphate + AMP (R05578, EC 6.1.1.17). Catalysed by glutamyl-tRNA synthetase: gltX (OYT95_04025), gluQRS (OYT95_16210).
(2) L-Glutamyl-tRNA(Glu) <=> (S)-4-Amino-5-oxopentanoate. Reaction R04109.
(3) (S)-4-Amino-5-oxopentanoate <=> 5-Aminolevulinate. Reaction R02272 (hemL), as in step 2 of module M00846.
(4) 5-Aminolevulinate <=> Porphobilinogen. Reaction R00036 (hemB), as in step 3 of module M00846.
(5) Porphobilinogen <=> Hydroxymethylbilane. Reaction R00084 (hemC), as in step 4 of module M00846.
(6) Hydroxymethylbilane <=> Uroporphyrinogen III. Reaction R03165 (OYT95_28435), as in step 5 of module M00846.
(7) Uroporphyrinogen III <=> Coproporphyrinogen III. Uroporphyrinogen III <=> Coproporphyrinogen III + 4 CO2 (R03197, EC 4.1.1.37). Catalysed by uroporphyrinogen decarboxylase: hemE (OYT95_02520).
(8) Coproporphyrinogen III <=> Protoporphyrinogen IX. Reaction R03220 or R06895.
(9) Protoporphyrinogen IX => Protoporphyrin. Reaction R03222 or R09489 or R12605.
(10) Protoporphyrin <=> Heme. Reaction R00310.

Trehalose biosynthesis, D-glucose-1P => trehalose (module M00565, partly present):
(1) D-Glucose 1-phosphate <=> ADP-glucose. ATP + D-Glucose 1-phosphate <=> Diphosphate + ADP-glucose (R00948, EC 2.7.7.27). Catalysed by glucose-1-phosphate adenylyltransferase: glgC (OYT95_06690).
(2) ADP-glucose <=> Amylose. Reaction R02421.
(3) Amylose <=> Starch (R02110, EC 2.4.1.18). Catalysed by 1,4-alpha-glucan branching enzyme: glgB (OYT95_31425); 1,4-alpha-glucan branching enzyme: OYT95_04190.
(4) Starch <=> Maltodextrin. Starch + n H2O <=> (n+1) Maltodextrin (R11261, EC 3.2.1.68). Catalysed by isoamylase: glgX (OYT95_33560).
(5) Maltodextrin <=> 1-alpha-D-[(1->4)-alpha-D-Glucosyl](n-1)-alpha-D-glucopyranoside (R01824, EC 5.4.99.15). Catalysed by (1->4)-alpha-D-glucan 1-alpha-D-glucosylmutase: treY (OYT95_33555).
(6) 1-alpha-D-[(1->4)-alpha-D-Glucosyl](n-1)-alpha-D-glucopyranoside <=> alpha,alpha-Trehalose. 1-alpha-D-[(1->4)-alpha-D-Glucosyl](n-1)-alpha-D-glucopyranoside + H2O <=> alpha,alpha-Trehalose + Maltodextrin (R11256, EC 3.2.1.141). Catalysed by maltooligosyltrehalose trehalohydrolase: treZ (OYT95_33525).

Further reactions:
OPC8-CoA <=> trans-2-Enoyl-OPC8-CoA. OPC8-CoA + FAD <=> trans-2-Enoyl-OPC8-CoA + FADH2 (R07888, EC 1.3.3.6). Catalysed by acyl-CoA oxidase: OYT95_28460.
3-Oxo-OPC8-CoA <=> OPC6-CoA. OPC6-CoA + Acetyl-CoA <=> CoA + 3-Oxo-OPC8-CoA (R07891, EC 2.3.1.16). Catalysed by acetyl-CoA acyltransferase: OYT95_02545, OYT95_07575, OYT95_08965, OYT95_11305, OYT95_13360, OYT95_13825, OYT95_15510, OYT95_15550, OYT95_17395, OYT95_19505, OYT95_23385, OYT95_24825, OYT95_27200, OYT95_36325, OYT95_36380, OYT95_38860.
OPC6-CoA <=> trans-2-Enoyl-OPC6-CoA. OPC6-CoA + FAD <=> trans-2-Enoyl-OPC6-CoA + FADH2 (R07892, EC 1.3.3.6). Catalysed by acyl-CoA oxidase: OYT95_28460.
3-Oxo-OPC6-CoA <=> OPC4-CoA. OPC4-CoA + Acetyl-CoA <=> CoA + 3-Oxo-OPC6-CoA (R07895, EC 2.3.1.16). Catalysed by acetyl-CoA acyltransferase: OYT95_02545, OYT95_07575, OYT95_08965, OYT95_11305, OYT95_13360, OYT95_13825, OYT95_15510, OYT95_15550, OYT95_17395, OYT95_19505, OYT95_23385, OYT95_24825, OYT95_27200, OYT95_36325, OYT95_36380, OYT95_38860.
OPC4-CoA <=> trans-2-Enoyl-OPC4-CoA. OPC4-CoA + FAD <=> trans-2-Enoyl-OPC4-CoA + FADH2 (R07896, EC 1.3.3.6). Catalysed by acyl-CoA oxidase: OYT95_28460.
3-Oxo-OPC4-CoA <=> (+)-7-Isojasmonic acid CoA. (+)-7-Isojasmonic acid CoA + Acetyl-CoA <=> CoA + 3-Oxo-OPC4-CoA (R07899, EC 2.3.1.16). Catalysed by acetyl-CoA acyltransferase: OYT95_02545, OYT95_07575, OYT95_08965, OYT95_11305, OYT95_13360, OYT95_13825, OYT95_15510, OYT95_15550, OYT95_17395, OYT95_19505, OYT95_23385, OYT95_24825, OYT95_27200, OYT95_36325, OYT95_36380, OYT95_38860.
15-cis-Phytoene <=> all-trans-Phytofluene. 15-cis-Phytoene + Acceptor <=> all-trans-Phytofluene + Reduced acceptor (R09692, EC 1.3.99.28, 1.3.99.29, 1.3.99.31). Catalysed by phytoene desaturase: crtI (OYT95_33300).
all-trans-Phytofluene <=> all-trans-zeta-Carotene. all-trans-Phytofluene + Acceptor <=> all-trans-zeta-Carotene + Reduced acceptor (R04787, EC 1.3.99.28, 1.3.99.29, 1.3.99.31). Catalysed by phytoene desaturase: crtI.
all-trans-zeta-Carotene <=> all-trans-Neurosporene. all-trans-zeta-Carotene + Reduced acceptor + Oxygen <=> all-trans-Neurosporene + 2 H2O + Acceptor (R04798, EC 1.3.99.26, 1.3.99.28, 1.3.99.31). Catalysed by phytoene desaturase: crtI.
all-trans-Neurosporene <=> Lycopene. all-trans-Neurosporene + Reduced acceptor + Oxygen <=> Lycopene + Acceptor + 2 H2O (R04800, EC 1.3.99.26, 1.3.99.31). Catalysed by phytoene desaturase: crtI.
Acetyl-CoA <=> Acetoacetyl-CoA. 2 Acetyl-CoA <=> CoA + Acetoacetyl-CoA (R00238, EC 2.3.1.16, 2.3.1.9). Catalysed by acetyl-CoA C-acetyltransferase: OYT95_05980, OYT95_07440, OYT95_08170, OYT95_10250, OYT95_10615, OYT95_13335, OYT95_16050, OYT95_17710, OYT95_20295, OYT95_21020, OYT95_22895, OYT95_22905, OYT95_25950, OYT95_29335, OYT95_30520, OYT95_31380, OYT95_32085, OYT95_34845, OYT95_39290, OYT95_41560, OYT95_41885; acetyl-CoA acyltransferase: OYT95_02545, OYT95_07575, OYT95_08965, OYT95_11305, OYT95_13360, OYT95_13825, OYT95_15510, OYT95_15550, OYT95_17395, OYT95_19505, OYT95_23385, OYT95_24825, OYT95_27200, OYT95_36325, OYT95_36380, OYT95_38860.
Isochorismate <=> 2-Succinyl-5-enolpyruvyl-6-hydroxy-3-cyclohexene-1-carboxylate. Isochorismate + 2-Oxoglutarate <=> 2-Succinyl-5-enolpyruvyl-6-hydroxy-3-cyclohexene-1-carboxylate + CO2 (R08165, EC 2.2.1.9). Catalysed by 2-succinyl-5-enolpyruvyl-6-hydroxy-3-cyclohexene-1-carboxylate synthase: menD (OYT95_28705).
2-Succinylbenzoate <=> 2-Succinylbenzoyl-CoA. ATP + 2-Succinylbenzoate + CoA <=> AMP + Diphosphate + 2-Succinylbenzoyl-CoA (R04030, EC 6.2.1.26). Catalysed by o-succinylbenzoate---CoA ligase: menE (OYT95_28635).
2-Succinylbenzoyl-CoA <=> 1,4-Dihydroxy-2-naphthoyl-CoA. 2-Succinylbenzoyl-CoA <=> 1,4-Dihydroxy-2-naphthoyl-CoA + H2O (R07263, EC 4.1.3.36). Catalysed by naphthoate synthase: menB (OYT95_24845), OYT95_25395.
2-Phosphoglycolate <=> Glycolate. 2-Phosphoglycolate + H2O <=> Glycolate + Orthophosphate (R01334, EC 3.1.3.18). Catalysed by phosphoglycolate phosphatase: OYT95_32910.
Glycolate + Oxygen <=> Glyoxylate + Hydrogen peroxide (R00475, EC 1.1.3.15). Catalysed by glycolate dehydrogenase FAD-linked subunit: OYT95_21040, OYT95_30690.
Hydrogen peroxide <=> Oxygen. 2 Hydrogen peroxide <=> Oxygen + 2 H2O (R00009, EC 1.11.1.6). Catalysed by catalase: OYT95_06955.
Glyoxylate + L-Glutamate <=> 2-Oxoglutarate + Glycine. Glycine + 2-Oxoglutarate <=> Glyoxylate + L-Glutamate (R00372, EC 2.6.1.-). Catalysed by 2-aminoadipate transaminase: OYT95_05190.
